A KEGG organism pathway
Organism: Enterobacter sp. PGRG2 (Prokaryotes > Bacteria > Enterobacteria > Enterobacter)
The steps and any description are KEGG's general ones. This genome's genes are matched to them by orthology.

Reaction sequence 1
1) L-Arginine => N2-Succinyl-L-arginine. Succinyl-CoA + L-Arginine <=> CoA + N2-Succinyl-L-arginine (R00832, EC 2.3.1.109). Catalysed by arginine N-succinyltransferase: astA (QRD42_13375).
2) N2-Succinyl-L-arginine => N2-Succinyl-L-ornithine. N2-Succinyl-L-arginine + 2 H2O <=> N2-Succinyl-L-ornithine + CO2 + 2 Ammonia (R04189, EC 3.5.3.23). Catalysed by succinylarginine dihydrolase: astB (QRD42_13385).
3) N2-Succinyl-L-ornithine => N-Succinyl-L-glutamate 5-semialdehyde. N2-Succinyl-L-ornithine + 2-Oxoglutarate <=> N-Succinyl-L-glutamate 5-semialdehyde + L-Glutamate (R04217, EC 2.6.1.81). Catalysed by succinylornithine aminotransferase: QRD42_13370.
4) N-Succinyl-L-glutamate 5-semialdehyde => N-Succinyl-L-glutamate. N-Succinyl-L-glutamate 5-semialdehyde + NAD+ + H2O <=> N-Succinyl-L-glutamate + NADH + H+ (R05049, EC 1.2.1.71). Catalysed by succinylglutamic semialdehyde dehydrogenase: astD (QRD42_13380).
5) N-Succinyl-L-glutamate => L-Glutamate. N-Succinyl-L-glutamate + H2O <=> L-Glutamate + Succinate (R00411, EC 3.5.1.96). Catalysed by succinylglutamate desuccinylase: astE (QRD42_13390).

Reaction sequence 2
1) L-Arginine => Agmatine. L-Arginine <=> Agmatine + CO2 (R00566, EC 4.1.1.19). Catalysed by arginine decarboxylase: speA (QRD42_08210).
2) Agmatine => Putrescine. Agmatine + H2O <=> Putrescine + Urea (R01157, EC 3.5.3.11). Catalysed by agmatinase: speB (QRD42_08215).
3) New starting compound: S-Adenosyl-L-methionine => S-Adenosylmethioninamine. S-Adenosyl-L-methionine + H+ <=> S-Adenosylmethioninamine + CO2 (R00178, EC 4.1.1.50). Catalysed by S-adenosylmethionine decarboxylase: speD (QRD42_08520).
4) S-Adenosylmethioninamine + Putrescine => Spermidine. S-Adenosylmethioninamine + Putrescine <=> 5'-Methylthioadenosine + Spermidine (R01920, EC 2.5.1.16). Catalysed by spermidine synthase: speE (QRD42_08525).

Reaction sequence 3
1) L-Glutamate => L-Glutamyl 5-phosphate. ATP + L-Glutamate <=> ADP + L-Glutamyl 5-phosphate (R00239, EC 2.7.2.11). Catalysed by glutamate 5-kinase: proB (QRD42_09070).
2) L-Glutamyl 5-phosphate => L-Glutamate 5-semialdehyde. L-Glutamate 5-semialdehyde + Orthophosphate + NADP+ <=> L-Glutamyl 5-phosphate + NADPH + H+ (R03313, EC 1.2.1.41). Catalysed by glutamate-5-semialdehyde dehydrogenase: proA (QRD42_09075).
3) L-Glutamate 5-semialdehyde <=> (S)-1-Pyrroline-5-carboxylate. L-Glutamate 5-semialdehyde <=> (S)-1-Pyrroline-5-carboxylate + H2O (R03314). Non-enzymatic.
4) (S)-1-Pyrroline-5-carboxylate <=> L-Proline. L-Proline + NADP+ <=> (S)-1-Pyrroline-5-carboxylate + NADPH + H+ (R01251, EC 1.5.1.2). Catalysed by pyrroline-5-carboxylate reductase: proC (QRD42_09345).

Reaction sequence 4
1) L-Proline => (S)-1-Pyrroline-5-carboxylate. L-Proline + Quinone <=> (S)-1-Pyrroline-5-carboxylate + Hydroquinone (R01253, EC 1.5.5.2). Catalysed by RHH-type transcriptional regulator, proline utilization regulon repressor / proline dehydrogenase / delta 1-pyrroline-5-carboxylate dehydrogenase: putA (QRD42_12630).
2) (S)-1-Pyrroline-5-carboxylate <=> L-Glutamate 5-semialdehyde. L-Glutamate 5-semialdehyde <=> (S)-1-Pyrroline-5-carboxylate + H2O (R03314). Non-enzymatic.
3) L-Glutamate 5-semialdehyde => L-Glutamate. L-Glutamate 5-semialdehyde + NADP+ + H2O <=> L-Glutamate + NADPH + H+ (R13148, EC 1.2.1.88). Catalysed by RHH-type transcriptional regulator, proline utilization regulon repressor / proline dehydrogenase / delta 1-pyrroline-5-carboxylate dehydrogenase: putA.

Further reactions
- (S)-1-Pyrroline-5-carboxylate <=> L-Proline. L-Proline + NAD+ <=> (S)-1-Pyrroline-5-carboxylate + NADH + H+ (R01248, EC 1.5.1.2). Catalysed by pyrroline-5-carboxylate reductase: proC.
- L-Ornithine => Putrescine. L-Ornithine <=> Putrescine + CO2 (R00670, EC 4.1.1.17). Catalysed by ornithine decarboxylase: QRD42_01535, speF (QRD42_11125).
- 4-Aminobutyraldehyde => 4-Aminobutanoate. 4-Aminobutyraldehyde + NAD+ + H2O <=> 4-Aminobutanoate + NADH + H+ (R02549, EC 1.2.1.19). Catalysed by aminobutyraldehyde dehydrogenase: patD (QRD42_14855).
- Putrescine => N-Acetylputrescine. Acetyl-CoA + Putrescine <=> CoA + N-Acetylputrescine (R01154, EC 2.3.1.57). Catalysed by diamine N-acetyltransferase: speG (QRD42_14135).
- L-Glutamate 5-semialdehyde => L-Glutamate. L-Glutamate 5-semialdehyde + NAD+ + H2O <=> L-Glutamate + NADH + H+ (R00245, EC 1.2.1.88). Catalysed by RHH-type transcriptional regulator, proline utilization regulon repressor / proline dehydrogenase / delta 1-pyrroline-5-carboxylate dehydrogenase: putA.
- (S)-1-Pyrroline-5-carboxylate => L-Glutamate. (S)-1-Pyrroline-5-carboxylate + NAD+ + 2 H2O <=> L-Glutamate + NADH + H+ (R00707, EC 1.2.1.88). Catalysed by RHH-type transcriptional regulator, proline utilization regulon repressor / proline dehydrogenase / delta 1-pyrroline-5-carboxylate dehydrogenase: putA.
- L-1-Pyrroline-3-hydroxy-5-carboxylate => Hydroxyproline. Hydroxyproline + NAD+ <=> L-1-Pyrroline-3-hydroxy-5-carboxylate + NADH + H+ (R03291, EC 1.5.1.2). Catalysed by pyrroline-5-carboxylate reductase: proC.
- L-1-Pyrroline-3-hydroxy-5-carboxylate => Hydroxyproline. Hydroxyproline + NADP+ <=> L-1-Pyrroline-3-hydroxy-5-carboxylate + NADPH + H+ (R03293, EC 1.5.1.2). Catalysed by pyrroline-5-carboxylate reductase: proC.
- L-4-Hydroxyglutamate semialdehyde => L-erythro-4-Hydroxyglutamate. L-erythro-4-Hydroxyglutamate + NADH + H+ <=> L-4-Hydroxyglutamate semialdehyde + NAD+ + H2O (R05051, EC 1.2.1.88). Catalysed by RHH-type transcriptional regulator, proline utilization regulon repressor / proline dehydrogenase / delta 1-pyrroline-5-carboxylate dehydrogenase: putA.
- L-erythro-4-Hydroxyglutamate => (4R)-4-Hydroxy-2-oxoglutarate. L-erythro-4-Hydroxyglutamate + 2-Oxoglutarate <=> (4R)-4-Hydroxy-2-oxoglutarate + L-Glutamate (R05052, EC 2.6.1.1). Catalysed by aspartate aminotransferase: aspC (QRD42_12360).
- L-1-Pyrroline-3-hydroxy-5-carboxylate => L-erythro-4-Hydroxyglutamate. L-1-Pyrroline-3-hydroxy-5-carboxylate + NAD+ + 2 H2O <=> L-erythro-4-Hydroxyglutamate + NADH + H+ (R04444, EC 1.2.1.88). Catalysed by RHH-type transcriptional regulator, proline utilization regulon repressor / proline dehydrogenase / delta 1-pyrroline-5-carboxylate dehydrogenase: putA.
- L-1-Pyrroline-3-hydroxy-5-carboxylate => L-erythro-4-Hydroxyglutamate. L-1-Pyrroline-3-hydroxy-5-carboxylate + NADP+ + 2 H2O <=> L-erythro-4-Hydroxyglutamate + NADPH + H+ (R04445, EC 1.2.1.88). Catalysed by RHH-type transcriptional regulator, proline utilization regulon repressor / proline dehydrogenase / delta 1-pyrroline-5-carboxylate dehydrogenase: putA.

This pathway is Arginine and proline metabolism - Enterobacter sp. PGRG2.
KEGG pathway enj00330
Class: Metabolism > Amino acid metabolism

Modules complete in this genome
- Polyamine biosynthesis, arginine => agmatine => putrescine => spermidine (M00133)
- Proline biosynthesis, glutamate => proline (M00015)
- Arginine succinyltransferase pathway, arginine => glutamate (M00879)
- Proline degradation, proline => glutamate (M00970)
